Path2Models BMID000000142687: Dioxin degradation
Organism: Streptococcus equi subsp. zooepidemicus (strain ATCC 35246 / C74-63)
1 reaction and 1 gene.
The model assigns no subsystems; reactions are grouped by the KEGG pathway of their KEGG reaction, so a group may be only a fragment of its pathway. Arrows are two-way because the pipeline did not curate directions.

1. acetaldehyde:NAD+ oxidoreductase (CoA-acetylating), EC 1.2.1.10
   H(+) + NADH(2-) + acetyl-CoA(4-) <=> CoA + acetaldehyde + NAD(+)  (intracellular)
   Genes: SeseC_00051